504 (emmaatlls/git_repository_emma): Starch and sucrose metabolism
Organism: an organism or community that the file does not name
11 reactions and 7 genes.
The model file names no subsystems; reactions are grouped by the subsystem or pathway that their identifiers have in BiGG, VMH, KEGG or MetaCyc, so a group may be only a fragment of its pathway.

1. Beta-glucosidase (BGLA), EC 3.2.1.21, 3.2.1.74
   Cellobiose + H2O <=> 2 D-Glucose  (cytosol)
   Genes: BJFLDI_04350 or BJFLDI_05649

2. Maltose 6  phosphate glucosidase (MAL6PG), EC 3.2.1.122
   H2O + Maltose 6'-phosphate <=> D-Glucose 6-phosphate + D-Glucose  (cytosol)

3. Glycogen synthase  ADPGlc   4 units (GLCS3_1)
   4 ADPglucose => 4 ADP + Glycogen 4 units linear glucan + 4 H+  (cytosol)

4. 1 4 alpha glucan branching enzyme  glyg4n   bglyg4n (GLBRAN3)
   Glycogen 4 units linear glucan => Branching glycogen 4 units  (cytosol)

5. Glycogen debranching enzyme  bglyg4n   glyg4n (GLDBRAN3)
   Branching glycogen 4 units => Glycogen 4 units linear glucan  (cytosol)
   Genes: BJFLDI_04403

6. Isoamylase (ISOAML)
   Branching glycogen 4 units + H2O => Maltotetraose  (cytosol)
   Genes: BJFLDI_04403

7. RXN-12960 (MAK)
   ATP + Maltose <=> ADP + H+ + Alpha-maltose 1-phosphate  (cytosol)

8. Maltosyltransferase  4 units specific (MALTT)
   2 Alpha-maltose 1-phosphate => Glycogen 4 units linear glucan + 2 Phosphate  (cytosol)

9. Alpha glucosidase (MALT), EC 3.2.1.20
   H2O + Maltose => 2 D-Glucose  (cytosol)
   Genes: BJFLDI_01232 or BJFLDI_03767

10. MNXR86162 (PEPA)
   Maltose + Phosphate => H2O + Maltose 6'-phosphate  (cytosol)
   Genes: BJFLDI_00331

11. PGMT_2
   Beta D Glucose 1 phosphate => D-Glucose 6-phosphate  (cytosol)
   Genes: BJFLDI_02744